One subsystem of Lactobacillus plantarum WCFS1 (Tjmoutinho/Lactobacillus), a genome-scale metabolic model of Lactiplantibacillus plantarum WCFS1: 7 reactions and 7 genes.
The model file names no subsystems; reactions are grouped by the subsystem or pathway that their identifiers have in BiGG, VMH, KEGG or MetaCyc, so a group may be only a fragment of its pathway.

reaction | equation | compartment | EC | gene rule | PMID
rxn04723 | H2O + NAD + 3-Methylsalicylaldehyde ⇌ NADH + 2 H+ + 3-Methylsalicylate | cytosol | 1.2.1.- | 220668_._9_._peg_._1132 or 220668_._9_._peg_._2160 | -
(2-naphthyl)methanol:NAD+ oxidoreductase | NAD + (2-Naphthyl)methanol ⇌ NADH + H+ + 2-Naphthaldehyde | cytosol | 1.1.1.1 | 220668_._9_._peg_._1405 or 220668_._9_._peg_._2405 or 220668_._9_._peg_._2551 or 220668_._9_._peg_._279 or 220668_._9_._peg_._3060 | -
rxn04737 | H2O + NAD + 2-Naphthaldehyde ⇌ NADH + 2 H+ + 2-Naphthoic acid | cytosol | 1.2.1.- | 220668_._9_._peg_._1132 or 220668_._9_._peg_._2160 | -
salicylaldehyde:NAD+ oxidoreductase | H2O + NAD + Salicylaldehyde ⇌ NADH + 2 H+ + SALC | cytosol | 1.2.1.-, 1.2.1.65 | 220668_._9_._peg_._1132 or 220668_._9_._peg_._2160 | -
1-hydroxymethylnaphthalene:NAD+ oxidoreductase | NAD + 1-Naphthalenemethanol ⇌ NADH + H+ + 1-Naphthaldehyde | cytosol | 1.1.1.1 | 220668_._9_._peg_._1405 or 220668_._9_._peg_._2405 or 220668_._9_._peg_._2551 or 220668_._9_._peg_._279 or 220668_._9_._peg_._3060 | -
rxn04727 | H2O + NAD + 1-Naphthaldehyde ⇌ NADH + 2 H+ + 1-Naphthoic acid | cytosol | 1.2.1.- | 220668_._9_._peg_._1132 or 220668_._9_._peg_._2160 | -
rxn04744 | H2O + NAD + 4-Hydroxymethylsalicylaldehyde ⇌ NADH + 2 H+ + 4-Hydroxymethylsalicylate | cytosol | 1.2.1.- | 220668_._9_._peg_._1132 or 220668_._9_._peg_._2160 | -

Genes: 220668_._9_._peg_._1132, 220668_._9_._peg_._2160, 220668_._9_._peg_._1405, 220668_._9_._peg_._2405, 220668_._9_._peg_._2551, 220668_._9_._peg_._279, 220668_._9_._peg_._3060

Subsystem: Naphthalene degradation